# Biosynthesis of nucleotide sugars - Gracilibacillus salitolerans
KEGG pathway grc01250
Organism: Gracilibacillus salitolerans (Prokaryotes > Bacteria > Bacilli > Gracilibacillus)
Projected from a reference pathway through KEGG orthologs, so not all of it need apply to this organism.
Class: Pathway map

UDP-MurNAc biosynthesis, Fru-6P => UDP-MurNAc (module M00995, complete in this genome)
(1) D-Fructose 6-phosphate => D-Glucosamine 6-phosphate. L-Glutamine + D-Fructose 6-phosphate <=> L-Glutamate + D-Glucosamine 6-phosphate (R00768, EC 2.6.1.16). Catalysed by glutamine---fructose-6-phosphate transaminase (isomerizing): glmS (GI584_01270).
(2) D-Glucosamine 6-phosphate => alpha-D-Glucosamine 1-phosphate. alpha-D-Glucosamine 1-phosphate <=> D-Glucosamine 6-phosphate (R02060, EC 5.4.2.10). Catalysed by phosphoglucosamine mutase: GI584_01265.
(3) alpha-D-Glucosamine 1-phosphate => N-Acetyl-alpha-D-glucosamine 1-phosphate. Acetyl-CoA + alpha-D-Glucosamine 1-phosphate <=> CoA + N-Acetyl-alpha-D-glucosamine 1-phosphate (R05332, EC 2.3.1.157). Catalysed by bifunctional UDP-N-acetylglucosamine pyrophosphorylase / glucosamine-1-phosphate N-acetyltransferase: glmU (GI584_00475).
(4) N-Acetyl-alpha-D-glucosamine 1-phosphate => UDP-N-acetyl-alpha-D-glucosamine. UTP + N-Acetyl-alpha-D-glucosamine 1-phosphate <=> Diphosphate + UDP-N-acetyl-alpha-D-glucosamine (R00416, EC 2.7.7.23). Catalysed by bifunctional UDP-N-acetylglucosamine pyrophosphorylase / glucosamine-1-phosphate N-acetyltransferase: glmU.
(5) UDP-N-acetyl-alpha-D-glucosamine => UDP-N-acetyl-3-(1-carboxyvinyl)-D-glucosamine. Phosphoenolpyruvate + UDP-N-acetyl-alpha-D-glucosamine <=> UDP-N-acetyl-3-(1-carboxyvinyl)-D-glucosamine + Orthophosphate (R00660, EC 2.5.1.7). Catalysed by UDP-N-acetylglucosamine 1-carboxyvinyltransferase: murA (GI584_20795), GI584_20945.
(6) UDP-N-acetyl-3-(1-carboxyvinyl)-D-glucosamine => UDP-N-acetylmuramate. UDP-N-acetylmuramate + NAD+ <=> UDP-N-acetyl-3-(1-carboxyvinyl)-D-glucosamine + NADH + H+ (R03191, EC 1.3.1.98). Catalysed by UDP-N-acetylmuramate dehydrogenase: murB (GI584_03005). Alternatively: UDP-N-acetylmuramate + NADP+ <=> UDP-N-acetyl-3-(1-carboxyvinyl)-D-glucosamine + NADPH + H+ (R03192, EC 1.3.1.98). Catalysed by UDP-N-acetylmuramate dehydrogenase: murB.

UDP-L-FucNAc biosynthesis, UDP-GlcNAc => UDP-L-FucNAc (module M00923, complete in this genome)
(1) UDP-N-acetyl-alpha-D-glucosamine => UDP-2-acetamido-2,6-dideoxy-beta-L-arabino-hexos-4-ulose. UDP-N-acetyl-alpha-D-glucosamine <=> UDP-2-acetamido-2,6-dideoxy-beta-L-arabino-hexos-4-ulose + H2O (R09697, EC 4.2.1.115). Catalysed by UDP-N-acetylglucosamine 4,6-dehydratase: GI584_20440.
(2) UDP-2-acetamido-2,6-dideoxy-beta-L-arabino-hexos-4-ulose <=> UDP-2-acetamido-2,6-dideoxy-beta-L-lyxo-4-hexulose (R12553, EC 1.1.1.367). Catalysed by UDP-2-acetamido-2,6-beta-L-arabino-hexul-4-ose reductase: GI584_20435.
(3) UDP-2-acetamido-2,6-dideoxy-beta-L-lyxo-4-hexulose => UDP-2-acetamido-2,6-dideoxy-beta-L-talose. UDP-2-acetamido-2,6-dideoxy-beta-L-lyxo-4-hexulose + NADPH + H+ <=> UDP-2-acetamido-2,6-dideoxy-beta-L-talose + NADP+ (R12552, EC 1.1.1.367). Catalysed by UDP-2-acetamido-2,6-beta-L-arabino-hexul-4-ose reductase: GI584_20435.
(4) UDP-2-acetamido-2,6-dideoxy-beta-L-talose <=> UDP-N-acetyl-beta-L-fucosamine (R10676, EC 5.1.3.28). Catalysed by UDP-N-acetyl-L-fucosamine synthase: GI584_20430.

UDP-Glc biosynthesis, Glc => UDP-Glc (module M00549, complete in this genome)
(1) alpha-D-Glucose => alpha-D-Glucose 6-phosphate. ATP + alpha-D-Glucose <=> ADP + alpha-D-Glucose 6-phosphate (R01786, EC 2.7.1.2). Catalysed by glucokinase: GI584_05320, GI584_06300, GI584_13135.
(2) alpha-D-Glucose 6-phosphate => D-Glucose 1-phosphate. D-Glucose 1-phosphate <=> alpha-D-Glucose 6-phosphate (R00959, EC 5.4.2.2). Catalysed by phosphoglucomutase: GI584_21220.
(3) D-Glucose 1-phosphate => UDP-glucose. UTP + D-Glucose 1-phosphate <=> Diphosphate + UDP-glucose (R00289, EC 2.7.7.9). Catalysed by UTP--glucose-1-phosphate uridylyltransferase: galU (GI584_20470).

UDP-Gal biosynthesis, Gal => UDP-Gal (module M00554, complete in this genome)
(1) alpha-D-Galactose => alpha-D-Galactose 1-phosphate. ATP + alpha-D-Galactose <=> ADP + alpha-D-Galactose 1-phosphate (R01092, EC 2.7.1.6). Catalysed by galactokinase: GI584_21580.
(2) alpha-D-Galactose 1-phosphate => UDP-alpha-D-galactose. UDP-glucose + alpha-D-Galactose 1-phosphate <=> D-Glucose 1-phosphate + UDP-alpha-D-galactose (R00955, EC 2.7.7.12). Catalysed by UDPglucose--hexose-1-phosphate uridylyltransferase: galT (GI584_21590).

UDP-GlcA/GalA biosynthesis, UDP-Glc => UDP-GlcA => UDP-GalA (module M00999, complete in this genome)
(1) UDP-glucose => UDP-glucuronate. UDP-glucose + H2O + 2 NAD+ <=> UDP-glucuronate + 2 NADH + 2 H+ (R00286, EC 1.1.1.22). Catalysed by UDPglucose 6-dehydrogenase: GI584_20125, GI584_20640.
(2) UDP-glucuronate <=> UDP-D-galacturonate (R01385, EC 5.1.3.6). Catalysed by UDP-glucuronate 4-epimerase: GI584_20140.

dTDP-D-Fuc4NAc biosynthesis, Glc-1P => dTDP-D-Fuc4NAc (module M01025, partly present)
(1) D-Glucose 1-phosphate => dTDP-glucose. dTTP + D-Glucose 1-phosphate <=> Diphosphate + dTDP-glucose (R02328, EC 2.7.7.24). Catalysed by glucose-1-phosphate thymidylyltransferase: rfbA (GI584_08510), GI584_20130.
(2) dTDP-glucose => dTDP-4-oxo-6-deoxy-D-glucose. dTDP-glucose <=> dTDP-4-oxo-6-deoxy-D-glucose + H2O (R06513, EC 4.2.1.46). Catalysed by dTDP-glucose 4,6-dehydratase: rfbB (GI584_08515).
(3) dTDP-4-oxo-6-deoxy-D-glucose => dTDP-4-amino-4,6-dideoxy-D-galactose. Reaction R04438. No gene is listed for this step.
(4) dTDP-4-amino-4,6-dideoxy-D-galactose => dTDP-4-acetamido-4,6-dideoxy-alpha-D-galactose. Acetyl-CoA + dTDP-4-amino-4,6-dideoxy-D-galactose <=> CoA + dTDP-4-acetamido-4,6-dideoxy-alpha-D-galactose (R10142, EC 2.3.1.210). Catalysed by dTDP-4-amino-4,6-dideoxy-D-galactose acyltransferase: GI584_20450.

GDP-DDmanHep biosynthesis, sedoheptulose-7P => GDP-DDmanHep (module M01028, partly present)
(1) Sedoheptulose 7-phosphate <=> D-glycero-alpha-D-manno-Heptose 7-phosphate (R09769, EC 5.3.1.28). Catalysed by D-sedoheptulose 7-phosphate isomerase: GI584_06295.
(2) D-glycero-alpha-D-manno-Heptose 7-phosphate => D-glycero-alpha-D-manno-Heptose 1,7-bisphosphate. Reaction R09770. No gene is listed for this step.
(3) D-glycero-alpha-D-manno-Heptose 1,7-bisphosphate => D-glycero-alpha-D-manno-Heptose 1-phosphate. D-glycero-alpha-D-manno-Heptose 1,7-bisphosphate + H2O <=> D-glycero-alpha-D-manno-Heptose 1-phosphate + Orthophosphate (R09771, EC 3.1.3.83). Catalysed by D-glycero-D-manno-heptose 1,7-bisphosphate phosphatase: GI584_22720.
(4) D-glycero-alpha-D-manno-Heptose 1-phosphate => GDP-D-glycero-alpha-D-manno-heptose. Reaction R09772. No gene is listed for this step.

Further reactions
  UDP-N-acetyl-alpha-D-glucosamine => UDP-2-acetamido-4-dehydro-2,6-dideoxyglucose. UDP-N-acetyl-alpha-D-glucosamine <=> UDP-2-acetamido-4-dehydro-2,6-dideoxyglucose + H2O (R10266, EC 4.2.1.135). Catalysed by UDP-N-acetylglucosamine 4,6-dehydratase: GI584_20465.
  N-Acetyl-D-mannosamine 6-phosphate => N-Acetylneuraminate 9-phosphate. N-Acetylneuraminate 9-phosphate + Orthophosphate <=> N-Acetyl-D-mannosamine 6-phosphate + Phosphoenolpyruvate + H2O (R04435, EC 2.5.1.56, 2.5.1.57). Catalysed by sialic acid synthase: GI584_08485.
  UDP-2,4-bis(acetamido)-2,4,6-trideoxy-beta-L-altropyranose => 2,4-Bis(acetamido)-2,4,6-trideoxy-beta-L-altropyranose. UDP-2,4-bis(acetamido)-2,4,6-trideoxy-beta-L-altropyranose + H2O <=> 2,4-Bis(acetamido)-2,4,6-trideoxy-beta-L-altropyranose + UDP (R09834, EC 3.6.1.57). Catalysed by UDP-2,4-diacetamido-2,4,6-trideoxy-beta-L-altropyranose hydrolase: pseG (GI584_14705).
  Sedoheptulose 7-phosphate <=> D-glycero-beta-D-manno-Heptose 7-phosphate (R05645, EC 5.3.1.28). Catalysed by D-sedoheptulose 7-phosphate isomerase: GI584_06295.
  D-glycero-beta-D-manno-Heptose 1,7-bisphosphate => D-glycero-beta-D-manno-Heptose 1-phosphate. D-glycero-beta-D-manno-Heptose 1,7-bisphosphate + H2O <=> D-glycero-beta-D-manno-Heptose 1-phosphate + Orthophosphate (R05647, EC 3.1.3.82). Catalysed by D-glycero-D-manno-heptose 1,7-bisphosphate phosphatase: GI584_22720.
  UDP-N-acetyl-2-amino-2-deoxy-D-glucuronate => UDP-2-acetamido-2-deoxy-alpha-D-ribo-hex-3-uluronate. UDP-N-acetyl-2-amino-2-deoxy-D-glucuronate + NAD+ <=> UDP-2-acetamido-2-deoxy-alpha-D-ribo-hex-3-uluronate + NADH + H+ (R10140, EC 1.1.1.335). Catalysed by UDP-N-acetyl-2-amino-2-deoxyglucuronate dehydrogenase: GI584_05185, GI584_07220.
  D-Fructose 6-phosphate <=> D-Mannose 6-phosphate. D-Mannose 6-phosphate <=> D-Fructose 6-phosphate (R00772, EC 5.3.1.8). Catalysed by mannose-6-phosphate isomerase: manA (GI584_23555).
  D-Mannose 6-phosphate => 3-Deoxy-D-glycero-D-galacto-non-2-ulopyranosonate 9-phosphate. Phosphoenolpyruvate + D-Mannose 6-phosphate + H2O <=> 3-Deoxy-D-glycero-D-galacto-non-2-ulopyranosonate 9-phosphate + Orthophosphate (R11439, EC 2.5.1.132). Catalysed by sialic acid synthase: GI584_08485.
  UDP-glucose <=> UDP-alpha-D-galactose (R00291, EC 5.1.3.2). Catalysed by UDP-glucose 4-epimerase: GI584_14720, galE (GI584_21585).
  alpha-D-Glucose 6-phosphate <=> D-Fructose 6-phosphate (R13199, EC 5.3.1.9). Catalysed by glucose-6-phosphate isomerase: GI584_09540.
  UDP-glucose => UDP-6-sulfoquinovose. UDP-glucose + Sulfite <=> UDP-6-sulfoquinovose + H2O (R05775, EC 3.13.1.1). Catalysed by UDP-sulfoquinovose synthase: GI584_04790.
  D-Fructose => D-Fructose 6-phosphate. ATP + D-Fructose <=> ADP + D-Fructose 6-phosphate (R00760, EC 2.7.1.4). Catalysed by fructokinase: GI584_07060, GI584_19065, GI584_23455.
  D-Galacturonate => 1-Phospho-alpha-D-galacturonate. ATP + D-Galacturonate <=> ADP + 1-Phospho-alpha-D-galacturonate (R01980, EC 2.7.1.44). Catalysed by galacturonokinase: GI584_20135.

Modules complete in this genome
  UDP-Glc biosynthesis, Glc => UDP-Glc (M00549)
  UDP-Gal biosynthesis, Gal => UDP-Gal (M00554)
  UDP-L-FucNAc biosynthesis, UDP-GlcNAc => UDP-L-FucNAc (M00923)
  UDP-GlcNAc biosynthesis, prokaryotes, Fru-6P => UDP-GlcNAc (M00909)
  UDP-MurNAc biosynthesis, Fru-6P => UDP-MurNAc (M00995)
  UDP-D-FucNAc4N biosynthesis, UDP-GlcNAc => UDP-D-FucNAc4N (M01037)
  UDP-GlcA/GalA biosynthesis, UDP-Glc => UDP-GlcA => UDP-GalA (M00999)
